One subsystem of blankName (saracardoso/Metabolic_Models), a genome-scale metabolic model of Homo sapiens: 94 reactions and 109 genes.

- ATP + glycerol → ADP + H+ + sn-glycerol-3-phosphate in the mitochondria. MAR00448 (EC 2.7.1.30), encoded by GK5 or GK2 or GK or GK3. PMID 6316940.
- sn-glycerol-3-phosphate + acyl-CoA pool → CoA + 1-acylglycerol-3P pool in the mitochondria. MAR00579 (EC 2.3.1.15), encoded by GPAM or GPAT3 or GPAT4 or GPAT2. PMID 12573444, 17170135, 17389595.
- 1-acylglycerol-3P pool + acyl-CoA pool → CoA + phosphatidate-CL pool in the mitochondria. MAR00580 (EC 2.3.1.51), encoded by ABHD5 or AGPAT4 or MBOAT2 or AGPAT5 or AGPAT3 or AGPAT2 or MBOAT1 or LCLAT1 or AGPAT1. PMID 16620771.
- CTP + H+ + phosphatidate-CL pool → CDP-diacylglycerol-CL pool + PPi in the mitochondria. MAR00581 (EC 2.7.7.41), encoded by CDS2 or CDS1. PMID 1330695, 9115637.
- CDP-diacylglycerol-CL pool + sn-glycerol-3-phosphate → CMP + H+ + PGP-CL pool in the mitochondria. MAR00582 (EC 2.7.8.5), encoded by PGS1. PMID 10799718, 12531542, 566612.
- H2O + PGP-CL pool → PG-CL pool + Pi in the mitochondria. MAR00584 (EC 3.1.3.27), no gene assigned. PMID 10799718, 12531542, 566612. Closed in the default model.
- CDP-diacylglycerol-CL pool + PG-CL pool → CL pool + CMP + H+ in the mitochondria. MAR00586 (EC 2.7.8.-), encoded by CRLS1. PMID 10799718, 12531542, 1550861, 566612, 7833797. Closed in the default model.
- DHAP + H+ + NADH → NAD+ + sn-glycerol-3-phosphate in the peroxisome. MAR00481 (EC 1.1.1.8), encoded by GPD1L or GPD1. PMID 17045662, 7772607.
- 1-acylglycerol-3P pool + acyl-CoA pool → CoA + phosphatidate-LD-PC pool in the cytosol. MAR00589 (EC 2.3.1.51), encoded by ABHD5 or AGPAT4 or MBOAT2 or AGPAT5 or AGPAT3 or AGPAT2 or MBOAT1 or LCLAT1 or AGPAT1. PMID 16620771. Closed in the default model.
- H2O + phosphatidate-LD-PC pool → 1,2-diacylglycerol-LD-PC pool + Pi in the cytosol. MAR00597 (EC 3.1.3.4), encoded by PLPP1 or LPIN2 or PLPPR2 or PLPPR4 or PLPPR3 or LPIN3 or LPIN1 or PLPP2 or PLPP5 or PLPP3 or PLPP4. PMID 8403799, 9370313. Closed in the default model.
- 1,2-diacylglycerol-LD-PC pool + CDP-choline → CMP + H+ + PC-LD pool in the cytosol. MAR00625 (EC 2.7.8.2), encoded by CHPT1 or CEPT1. PMID 3029085, 6295501.
- PC-LD pool + serine → choline + PS-LD pool in the cytosol. MAR00623 (EC 2.7.8.29), encoded by PTDSS1. PMID 10718344, 10600531.
- ATP + choline → ADP + H+ + phosphocholine in the cytosol. MAR00636 (EC 2.7.1.32), encoded by CHKB or CHKA. PMID 11964179, 1618328, 199433, 9370318.
- CTP + H+ + phosphocholine → CDP-choline + PPi in the cytosol. MAR00638 (EC 2.7.7.15), encoded by PCYT1B or PCYT1A. PMID 10480912, 2557076, 8385107, 9593753.
- 1,2-diacylglycerol-bile-PC pool + CDP-choline → bile-PC pool + CMP + H+ in the cytosol. MAR00468 (EC 2.7.8.2), encoded by CHPT1 or CEPT1. PMID 3029085, 6295501.
- H2O + phosphocholine → choline + Pi in the cytosol. MAR08424 (EC 3.1.3.75), encoded by PHOSPHO1. Closed in the default model.
- acetyl-CoA + choline → acetylcholine + CoA in the cytosol. MAR00640 (EC 2.3.1.6), encoded by CHAT. Closed in the default model.
- acetylcholine + H2O → acetate + choline + H+ in the cytosol. MAR00641 (EC 3.1.1.7, 3.1.1.8), encoded by ACHE or BCHE. Closed in the default model.
- H+ + PS-LD pool → CO2 + PE-LD pool in the cytosol. MAR00627 (EC 4.1.1.65), encoded by PISD.
- PE-LD pool + serine → ethanolamine + PS-LD pool in the cytosol. MAR00622 (EC 2.7.8.29), encoded by PTDSS2. PMID 15052332. Closed in the default model.
- ethanolamine → acetaldehyde + H+ + NH3 in the cytosol. MAR00647 (EC 4.3.1.7), no gene assigned. Closed in the default model.
- ATP + ethanolamine → ADP + ethanolamine-phosphate + H+ in the cytosol. MAR00648 (EC 2.7.1.82), encoded by CHKB or CHKA or ETNK1 or ETNK2. PMID 216713, 9370318.
- ethanolamine-phosphate + H2O → ethanolamine + Pi in the cytosol. MAR00649 (EC 3.1.3.75), encoded by PHOSPHO1. PMID 14983068. Closed in the default model.
- CTP + ethanolamine-phosphate + H+ → CDP-ethanolamine + PPi in the cytosol. MAR00651 (EC 2.7.7.14), encoded by PCYT2. PMID 8385107.
- 1,2-diacylglycerol-LD-PE pool + CDP-ethanolamine → CMP + H+ + PE-LD pool in the cytosol. MAR00614 (EC 2.7.8.1), encoded by CEPT1 or SELENOI. PMID 17132865.
- H2O + PE-LD pool → ethanolamine + H+ + phosphatidate-LD-PE pool in the cytosol. MAR00642 (EC 3.1.4.4), encoded by PLD1 or PLD3 or PLD2 or PLD4. PMID 1869526. Closed in the default model.
- H2O + phosphatidate-LD-PE pool → 1,2-diacylglycerol-LD-PE pool + Pi in the cytosol. MAR00598 (EC 3.1.3.4), encoded by PLPP1 or LPIN2 or PLPPR2 or PLPPR4 or PLPPR3 or LPIN3 or LPIN1 or PLPP2 or PLPP5 or PLPP3 or PLPP4. PMID 8403799, 9370313.
- H2O + PE-LD pool → 1-acyl-PE pool + H+ + fatty acid pool in the cytosol. MAR00643 (EC 3.1.1.4), encoded by PLA2G10 or PLA2G3 or PLA2G4C or PLA2G4A or PLA2G2D or PLA2G12A or PLA2G5 or PLA2G12B or PLA2G2F or PLA2G4D or PLB1 or PLA2G4F or JMJD7-PLA2G4B or PLA2G1B or PLAAT3 or PLA2G6 or PLA2G2C or PLA2G4E or PLA2G2A or PLA2G2E or PLA2G4B.
- 1-acyl-PE pool + acyl-CoA pool → CoA + PE-LD pool in the cytosol. MAR00644 (EC 2.3.1.23), encoded by LPCAT2 or LPCAT3 or LPCAT1 or LPCAT4. Closed in the default model.
- PE-LD pool + SAM → H+ + PE-NME-LD pool + SAH in the cytosol. MAR00653 (EC 2.1.1.17), encoded by PEMT.
- PE-NME-LD pool + SAM → H+ + PPE-NME2-LD pool + SAH in the cytosol. MAR00654 (EC 2.1.1.17), encoded by PEMT. PMID 12431977.
- PPE-NME2-LD pool + SAM → H+ + PC-LD pool + SAH in the cytosol. MAR00657 (EC 2.1.1.17), encoded by PEMT. PMID 12431977.
- H2O + PC-LD pool → choline + H+ + phosphatidate-LD-PC pool in the cytosol. MAR00629 (EC 3.1.4.4), encoded by PLD1 or PLD3 or PLD2 or PLD4 or PLD6. PMID 10425394, 10818442, 1869526. Closed in the default model.
- H2O + PC-LD pool → 2-lysolecithin pool + H+ + fatty acid pool in the cytosol. MAR00630 (EC 3.1.1.4), encoded by PLA2G10 or PLA2G3 or PLA2G4C or PLA2G4A or PLA2G2D or PLA2G12A or PLA2G5 or PLA2G12B or PLA2G2F or PLA2G4D or PLB1 or PLA2G4F or JMJD7-PLA2G4B or PLA2G1B or PLAAT3 or PLA2G6 or PLA2G2C or PLA2G4E or PLA2G2A or PLA2G2E or PLA2G4B. PMID 11275266, 14744027, 7356635. Closed in the default model.
- 2-lysolecithin pool + acyl-CoA pool → CoA + PC-LD pool in the cytosol. MAR00632 (EC 2.3.1.23), encoded by LPCAT2 or LPCAT3 or LPCAT1 or LPCAT4. Closed in the default model.
- cholesterol + PC-LD pool → 2-lysolecithin pool + cholesterol-ester pool in the cytosol. MAR00634 (EC 2.3.1.43), encoded by LCAT. PMID 4335615, 4340992, 9829992. Closed in the default model.
- 2-lysolecithin pool + H2O → H+ + sn-glycerol-3-PC + fatty acid pool in the cytosol. MAR00633 (EC 3.1.1.5), encoded by LYPLA2 or PNPLA6 or PLA2G15 or LGALS13 or CLC or PLA2G4A or LYPLA1 or PNPLA7 or PNPLA8 or PLB1 or ASPG or CLCF1.
- H2O + sn-glycerol-3-PC → choline + H+ + sn-glycerol-3-phosphate in the cytosol. MAR00635 (EC 3.1.4.2), encoded by GPCPD1.
- sn-glycerol-3-phosphate [cytosol] + ubiquinone [mitochondria] → DHAP [cytosol] + ubiquinol [mitochondria]. MAR00483 (EC 1.1.5.3), encoded by GPD2. PMID 11955283, 2115809, 2923620, 3338458, 340460, 8401296, 8549872, 8579375, 9171333, 9244403, 9559543. Closed in the default model.
- DHAP + H+ + NADPH → NADP+ + sn-glycerol-3-phosphate in the cytosol. MAR00478 (EC 1.1.1.94), encoded by GPD1. PMID 16460752.
- FAD + sn-glycerol-3-phosphate → DHAP + FADH2 in the cytosol. MAR00482 (EC 1.1.5.3), encoded by GPD2. Closed in the default model.
- DHAP + H+ + NADH → NAD+ + sn-glycerol-3-phosphate in the cytosol. MAR00479 (EC 1.1.1.8), encoded by GPD1L or GPD1. PMID 17045662, 7772607.
- sn-glycerol-3-phosphate + CDP-diacylglycerol-CL pool → CMP + H+ + PGP-CL pool in the cytosol. Phosphatidyl-CMP: Glycerophosphate Phosphatidyltransferase (EC 2.7.8.11), encoded by PGS1. PMID 10799718.
- H2O + PGP-CL pool → Pi + PG-CL pool in the cytosol. Phosphatidylglycerol Phosphate Phosphatase (Homo Sapiens) (EC 3.1.3.27), encoded by PTPMT1. PMID 10799718.
- PG-CL pool + CDP-diacylglycerol-CL pool → CL pool + CMP + H+ in the cytosol. Cardiolipin Synthase (Homo Sapiens) (EC 2.3.1.21), encoded by CRLS1. PMID 10799718.
- H2O + sn-glycerol-3-PC → glycerol + H+ + phosphocholine in the cytosol. MAR09805 (EC 3.1.4.38), encoded by ENPP6. Closed in the default model.
- ATP + glycerol → ADP + H+ + sn-glycerol-3-phosphate in the cytosol. MAR00450 (EC 2.7.1.30), encoded by GK5 or GK2 or GK or GK3. PMID 15845384, 6316940.
- H2O + sn-glycerol-3-PC → choline + H+ + Glycerol 2-Phosphate in the cytosol. Glycerophosphocholine Phosphodiesterase (EC 3.1.4.2), encoded by GPCPD1. PMID 182119, 3829393.
- alkyl-glycerone-3-phosphate + 2 H+ + NADPH + fatty acid pool → 2-acyl-1-alkyl-sn-glycero-3-phosphate + H2O + NADP+ in the cytosol. MAR07597, no gene assigned.
- 1-acyl-PE pool + H2O → H+ + sn-glycerol-3-PE + fatty acid pool in the cytosol. MAR00645 (EC 3.1.1.5), encoded by LYPLA2 or PNPLA6 or PLA2G15 or LGALS13 or CLC or PLA2G4A or LYPLA1 or PNPLA7 or PNPLA8 or PLB1 or ASPG or CLCF1.
- H2O + sn-glycerol-3-PE → ethanolamine + H+ + sn-glycerol-3-phosphate in the cytosol. MAR00646 (EC 3.1.4.2), encoded by GPCPD1.
- 1,2-diacylglycerol-LD-PS pool + CDP-ethanolamine → CMP + H+ + PE-PS-LD pool in the cytosol. MAR00615 (EC 2.7.8.1), encoded by CEPT1 or SELENOI. PMID 17132865.
- CO2 + PE-PS-LD pool → H+ + PS-LD pool in the cytosol. MAR00616 (EC 4.1.1.65), encoded by PISD. PMID 15052332, 6859873, 9211308.
- H2O + PS-LD pool → H+ + phosphatidate-LD-PS pool + serine in the cytosol. MAR00660 (EC 3.1.4.4), encoded by PLD1 or PLD3 or PLD2 or PLD4. PMID 11182251. Closed in the default model.
- H2O + phosphatidate-LD-PS pool → 1,2-diacylglycerol-LD-PS pool + Pi in the cytosol. MAR00599 (EC 3.1.3.4), encoded by PLPP1 or LPIN2 or PLPPR2 or PLPPR4 or PLPPR3 or LPIN3 or LPIN1 or PLPP2 or PLPP5 or PLPP3 or PLPP4. PMID 8403799, 9370313.
- ethanolamine-phosphate + SAM → H+ + N-methylethanolamine-phosphate + SAH in the cytosol. MAR04627 (EC 2.1.1.103), encoded by CYP27A1. PMID 2403362. Closed in the default model.
- N-methylethanolamine-phosphate + SAM → 2 H+ + phosphodimethylethanolamine + SAH in the cytosol. MAR04838 (EC 2.1.1.103), encoded by CYP27A1. PMID 2403362. Closed in the default model.
- phosphodimethylethanolamine + SAM → phosphocholine + SAH in the cytosol. MAR04839 (EC 2.1.1.103), encoded by CYP27A1. PMID 2403362. Closed in the default model.
- 1-acylglycerol-3P pool + acyl-CoA pool → CoA + phosphatidate-LD-PE pool in the cytosol. MAR00590 (EC 2.3.1.51), encoded by ABHD5 or AGPAT4 or MBOAT2 or AGPAT5 or AGPAT3 or AGPAT2 or MBOAT1 or LCLAT1 or AGPAT1. PMID 16620771. Closed in the default model.
- 1-acylglycerol-3P pool + acyl-CoA pool → CoA + phosphatidate-LD-PS pool in the cytosol. MAR00591 (EC 2.3.1.51), encoded by ABHD5 or AGPAT4 or MBOAT2 or AGPAT5 or AGPAT3 or AGPAT2 or MBOAT1 or LCLAT1 or AGPAT1. PMID 16620771.
- 1-acylglycerol-3P pool + acyl-CoA pool → CoA + phosphatidate-LD-PI pool in the cytosol. MAR00592 (EC 2.3.1.51), encoded by ABHD5 or AGPAT4 or MBOAT2 or AGPAT5 or AGPAT3 or AGPAT2 or MBOAT1 or LCLAT1 or AGPAT1. PMID 16620771.
- H2O + phosphatidate-LD-PI pool → 1,2-diacylglycerol-LD-PI pool + Pi in the cytosol. MAR00600 (EC 3.1.3.4), encoded by PLPP1 or LPIN2 or PLPPR2 or PLPPR4 or PLPPR3 or LPIN3 or LPIN1 or PLPP2 or PLPP5 or PLPP3 or PLPP4. PMID 8403799, 9370313. Closed in the default model.
- CDP-diacylglycerol-LD-PI pool + PPi ⇌ CTP + H+ + phosphatidate-LD-PI pool in the cytosol. MAR00607 (EC 2.7.7.41), encoded by CDS2 or CDS1. PMID 1330695, 9370329.
- CTP + H+ + phosphatidate-LD-PI pool → CDP-diacylglycerol-LD-PI pool + PPi in the cytosol. Phosphatidate Cytidylyltransferase (EC 2.7.7.41), encoded by CDS2 or CDS1. Closed in the default model.
- CDP-diacylglycerol-LD-PI pool + inositol → CMP + H+ + PI pool in the cytosol. MAR00610 (EC 2.7.8.11), encoded by CDIPT. PMID 9370331.
- 1-acylglycerol-3P pool + acyl-CoA pool → CoA + phosphatidate-LD-SM pool in the cytosol. MAR00593 (EC 2.3.1.51), encoded by ABHD5 or AGPAT4 or MBOAT2 or AGPAT5 or AGPAT3 or AGPAT2 or MBOAT1 or LCLAT1 or AGPAT1. PMID 16620771.
- H2O + phosphatidate-LD-SM pool → 1,2-diacylglycerol-LD-SM pool + Pi in the cytosol. MAR00601 (EC 3.1.3.4), encoded by PLPP1 or LPIN2 or PLPPR2 or PLPPR4 or PLPPR3 or LPIN3 or LPIN1 or PLPP2 or PLPP5 or PLPP3 or PLPP4. PMID 8403799, 9370313.
- 1-acylglycerol-3P-bile-PC pool + acyl-CoA-bile-PC pool → CoA + phosphatidate-bile-PC pool in the cytosol. MAR00594 (EC 2.3.1.51), encoded by ABHD5 or AGPAT4 or MBOAT2 or AGPAT5 or AGPAT3 or AGPAT2 or MBOAT1 or LCLAT1 or AGPAT1. PMID 16620771.
- H2O + phosphatidate-bile-PC pool → 1,2-diacylglycerol-bile-PC pool + Pi in the cytosol. MAR00602 (EC 3.1.3.4), encoded by PLPP1 or LPIN2 or PLPPR2 or PLPPR4 or PLPPR3 or LPIN3 or LPIN1 or PLPP2 or PLPP5 or PLPP3 or PLPP4. PMID 15258914, 17463059.
- CDP-diacylglycerol-LD-PI pool + inositol → CMP + H+ + PI pool in the endoplasmic reticulum. MAR00613 (EC 2.7.8.11), encoded by CDIPT. PMID 9370331.
- NADP+ + 1-acylglycerol-3P pool ⇌ acylglycerone-phosphate + H+ + NADPH in the cytosol. MAR07591 (EC 1.1.1.2), encoded by AKR1A1. PMID 7669785.
- acylglycerone-phosphate + Hydroxy Alkyl Chain → alkyl-glycerone-3-phosphate + H+ + fatty acid pool in the peroxisome. MAR07594 (EC 2.5.1.26), encoded by AGPS.
- 2-acetyl-1-alkyl-sn-glycero-3-phosphocholine + H2O → 1-organyl-2-lyso-sn-glycero-3-phosphocholine + acetate + H+ in the extracellular. MAR07612 (EC 3.1.1.47), encoded by PLA2G7. Closed in the default model.
- ATP + glycerone → ADP + DHAP + H+ in the extracellular. MAR07755 (EC 2.7.1.29), encoded by TKFC. Closed in the default model.
- acetylcholine + CoA → acetyl-CoA + choline in the nucleus. MAR08362 (EC 2.3.1.6), encoded by CHAT. Closed in the default model.
- acetylcholine + H2O → acetate + choline + H+ in the extracellular. MAR08421 (EC 3.1.1.7, 3.1.1.8), encoded by ACHE or BCHE. Closed in the default model.
- 2-acetyl-1-alkyl-sn-glycero-3-phosphocholine + H2O → 1-alkyl-2-lysoglycerol-3-phosphocholine + acetate + H+ in the extracellular. MAR08519 (EC 3.1.1.47), encoded by PLA2G7. Closed in the default model.
- 1-radyl-2-acyl-sn-glycero-3-phosphocholine + H2O → 1-alkyl-2-lysoglycerol-3-phosphocholine + H+ + fatty acid pool in the cytosol. MAR08522, no gene assigned. Closed in the default model.
- 1-alkyl-2-lysoglycerol-3-phosphocholine + acetyl-CoA → 2-acetyl-1-alkyl-sn-glycero-3-phosphocholine + CoA in the cytosol. MAR08521, encoded by LPCAT2 or LPCAT1 or LPCAT4. Closed in the default model.
- 2-acetyl-1-alkyl-sn-glycero-3-phosphocholine + H2O → 1-organyl-2-lyso-sn-glycero-3-phosphocholine + acetate + H+ in the cytosol. MAR07611 (EC 3.1.1.47), encoded by PAFAH1B1 or PAFAH1B3 or PAFAH2 or ASPG or PAFAH1B2. Closed in the default model.
- 1-organyl-2-lyso-sn-glycero-3-phosphocholine + acetyl-CoA → 2-acetyl-1-alkyl-sn-glycero-3-phosphocholine + CoA in the cytosol. MAR07613 (EC 2.3.1.67), encoded by LPCAT2 or LPCAT1. Closed in the default model.
- 2-acetyl-1-alkyl-sn-glycero-3-phosphocholine + H2O → 1-alkyl-2-lysoglycerol-3-phosphocholine + acetate + H+ in the cytosol. MAR08518 (EC 3.1.1.47), encoded by PAFAH1B1 or PAFAH1B3 or PAFAH2 or ASPG or PAFAH1B2. Closed in the default model.
- 1-alkyl-2-lysoglycerol-3-phosphocholine + H2O → choline + H+ + 1-Alkyl-Sn-Glycerol 3-Phosphate in the cytosol. RE3378C (EC 1.14.14.1), no gene assigned. Closed in the default model.
- acetyl-CoA + 1-Alkyl-Sn-Glycerol 3-Phosphate ⇌ CoA + 1-Alkyl-2-Acetyl-Sn-Glycerol 3-Phosphate in the cytosol. RE3039C, no gene assigned.
- H2O + 1-Alkyl-2-Acetyl-Sn-Glycerol 3-Phosphate ⇌ 1-alkyl-2-acetyl-sn-glycerol + Pi in the cytosol. Alkylacetylglycerophosphatase (EC 3.1.3.59), no gene assigned. PMID 8786821.
- H2O + PC-LD pool → choline + H+ + phosphatidate-LD-PC pool in the Golgi apparatus. MAR08523 (EC 3.1.4.4), encoded by PLD1 or PLD3 or PLD2 or PLD4. Closed in the default model.
- CTP + H+ + phosphatidate-LD-PI pool → PPi + CDP-diacylglycerol-LD-PI pool in the mitochondria. Phosphatidate Cytidylyltransferase (EC 2.7.7.41), encoded by CDS2 or CDS1. Closed in the default model.
- 1,2-diacylglycerol-LD-TAG pool + ATP ⇌ ADP + H+ + phosphatidate-LD-TAG pool in the nucleus. Diacylglycerol Phosphate Kinase (Homo Sapiens) (EC 2.7.1.107), encoded by DGKZ or DGKI.
- PE-LD pool + 3 SAM → 3 H+ + PC-LD pool + 3 SAH in the endoplasmic reticulum. Phosphatidylethanolamine N-Methyltransferase (EC 2.1.1.17), encoded by PEMT. PMID 9989271.
- H2O + PC-LD pool → choline + H+ + phosphatidate-LD-PC pool in the endoplasmic reticulum. MAR08525 (EC 3.1.4.4), encoded by PLD1 or PLD3 or PLD2 or PLD4. Closed in the default model.
- H+ + PS-LD pool → CO2 + PE-LD pool in the mitochondria. Phosphatidylserine Decarboxylase (EC 4.1.1.65), encoded by PISD. PMID 15052331, 9370338.
- PE-LD pool + 3 SAM → 3 H+ + 3 SAH + PC-LD pool in the mitochondria. Phosphatidylethanolamine N-Methyltransferase (EC 2.1.1.17), encoded by PEMT. PMID 9989271.
- H2O + PC-LD pool → choline + H+ + phosphatidate-LD-PC pool in the mitochondria. Choline Phosphatase (EC 3.1.4.4), encoded by PLD1. PMID 11481335, 8530346. Closed in the default model.
- alkyl-glycerone-3-phosphate + H+ + NADPH → NADP+ + 1-Alkyl-Sn-Glycerol 3-Phosphate in the cytosol. Alcohol Dehydrogenase (NADP+) (EC 1.1.1.2), encoded by AKR1A1. PMID 3615425.

Genes: GK5, GK2, GK, GK3, CHPT1, CEPT1, GPD1, GPD1L, GPD2, GPAM, GPAT3, GPAT4, GPAT2, ABHD5, AGPAT4, MBOAT2, AGPAT5, AGPAT3, AGPAT2, MBOAT1, LCLAT1, AGPAT1, CDS2, CDS1, PGS1, CRLS1, PLPP1, LPIN2, PLPPR2, PLPPR4, PLPPR3, LPIN3, LPIN1, PLPP2, PLPP5, PLPP3, PLPP4, CDIPT, SELENOI, PISD, PTDSS2, PTDSS1, PLD1, PLD3, PLD2, PLD4, PLD6, PLA2G10, PLA2G3, PLA2G4C, PLA2G4A, PLA2G2D, PLA2G12A, PLA2G5, PLA2G12B, PLA2G2F, PLA2G4D, PLB1, PLA2G4F, JMJD7-PLA2G4B, PLA2G1B, PLAAT3, PLA2G6, PLA2G2C, PLA2G4E, PLA2G2A, PLA2G2E, PLA2G4B, LPCAT2, LPCAT3, LPCAT1, LPCAT4, LYPLA2, PNPLA6, PLA2G15, LGALS13, CLC, LYPLA1, PNPLA7, PNPLA8, ASPG, CLCF1, LCAT, GPCPD1, CHKB, CHKA, PCYT1B, PCYT1A, CHAT, ACHE, BCHE, ETNK1, ETNK2, PHOSPHO1, PCYT2, PEMT, CYP27A1, AKR1A1, AGPS, PAFAH1B1, PAFAH1B3, PAFAH2, PAFAH1B2, PLA2G7, TKFC, ENPP6, DGKZ, DGKI, PTPMT1

Subsystem: Glycerophospholipid metabolism